De Novo Triacylglycerol Biosynthesis TG(19:0/22:0/16:0) (SMP0026217, PW027092)

Organism: Homo sapiens
Category: Metabolic

Summary:
A triglyceride (TG, triacylglycerol, TAG, or triacylglyceride) is an ester derived from glycerol and three fatty acids. Triglycerides are the main constituents of body fat in humans and other animals, as well as vegetable fat. They are also present in the blood to enable the bidirectional transference of adipose fat and blood glucose from the liver, and are a major component of human skin oils. (Wikipedia) De novo biosynthesis of triglycerides is also known as the phosphatidic acid pathway, and it is mainly associated with the liver and adipose tissue. All membrane-localized enzymes are coloured dark green in the image. First, dihydroxyacetone phosphate (or glycerone phosphate) from glycolysis is used by the cytosolic enzyme glycerol-3-phosphate dehydrogenase [NAD(+)] to synthesize sn-glycerol 3-phosphate. Second, the mitochondrial outer membrane enzyme glycerol-3-phosphate acyltransferase esterifies an acyl-group to the sn-1 position of sn-glycerol 3-phosphate to form 1-acyl-sn-glycerol 3-phosphate (lysophosphatidic acid or LPA). The next three steps are localized to the endoplasmic reticulum membrane. The enzyme 1-acyl-sn-glycerol-3-phosphate acyltransferase converts LPA into phosphatidic acid (1,2-diacyl-sn-glycerol 3-phosphate) by esterifying an acyl-group to the sn-2 position of the glycerol backbone. Next, magnesium-dependent phosphatidate phosphatase catalyzes the conversion of phosphatidic acid into diacylglycerol. Last, the enzyme diacylglycerol O-acyltransferase synthesizes triacylglycerol from diacylglycerol and a fatty acyl-CoA.

Proteins:
Glycerol-3-phosphate acyltransferase 1, mitochondrial (GPAM, Q9HCL2); Glycerol-3-phosphate dehydrogenase [NAD(+)], cytoplasmic (GPD1, P21695); 1-acyl-sn-glycerol-3-phosphate acyltransferase alpha (AGPAT1, Q99943); Diacylglycerol O-acyltransferase 1 (DGAT1, O75907); Phosphatidate phosphatase LPIN1 (LPIN1, Q14693)

Metabolites:
Coenzyme A; DG(19:0/22:0/0:0); Dihydroxyacetone phosphate; Docosanoyl-CoA; Glycerol 3-phosphate; Hydrogen Ion; LPA(19:0/0:0); NAD; NADH; Nonadecanoyl-CoA; PA(19:0/22:0); Palmityl-CoA; Phosphate; TG(19:0/22:0/16:0); Water

Reactions and transport:
1. NADH + Dihydroxyacetone phosphate + Hydrogen Ion => NAD + Glycerol 3-phosphate; catalyst: Glycerol-3-phosphate dehydrogenase [NAD(+)], cytoplasmic (GPD1)
2. Nonadecanoyl-CoA + Glycerol 3-phosphate => Coenzyme A + LPA(19:0/0:0); catalyst: Glycerol-3-phosphate acyltransferase 1, mitochondrial (GPAM)
3. Docosanoyl-CoA + LPA(19:0/0:0) => Coenzyme A + PA(19:0/22:0); catalyst: 1-acyl-sn-glycerol-3-phosphate acyltransferase alpha (AGPAT1)
4. PA(19:0/22:0) + Water => Phosphate + DG(19:0/22:0/0:0); catalyst: Phosphatidate phosphatase LPIN1 (LPIN1)
5. Palmityl-CoA + DG(19:0/22:0/0:0) => Coenzyme A + TG(19:0/22:0/16:0); catalyst: Diacylglycerol O-acyltransferase 1 (DGAT1)

Linked pathways:
Glycolysis via Dihydroxyacetone phosphate

References:
PMID 18238778, PMID 21873652, PMID 16214399, PMID 8944226, PMID 24549054, PMID 7772607, PMID 14702039, PMID 17974005